Fatty Acid Biosynthesis (SMP0437027)

Organism: Wolinella succinogenes DSM 1740
Category: Metabolite Pathway / Metabolic
Propagated by homology from SMP0000919

Description
The fatty acid biosynthesis starts from acetyl-CoA reacting either with a holo-[acp] through a 3-oxoacyl-[acp] synthase 3 resulting in an acetyl-[acp] or react with hydrogen carbonate through an ATP driven acetyl-CoA carboxylase resulting in a malonyl-CoA. Malonyl-CoA reacts with a holo-acp] through a malonyl-CoA-ACP transacylase resulting in a malonyl-[acp]. This compound can react with a KASI protein resulting in an acetyl-[acp]. A malonyl-[acp] can also react with an acetyl-[acp] through KASI and KASII or with acetyl-CoA through a beta-ketoacyl-ACP synthase to produce an acetoacetyl-[acp]. An acetoacetyl-[acp] is also known as a 3-oxoacyl-[acp]. A 3-oxoacyl-[acp] is reduced through a NDPH mediated 3-oxoacyl-[acp] reductase resulting in a (3R)-3-hydroxyacyl-[acp] (R3 hydroxydecanoyl-[acp]) which can either join the fatty acid metabolism, be dehydrated by an 3R-hydroxymyristoyl-[acp] dehydratase to produce a trans-2-enoyl-[acp] or be dehydrated by a hydroxydecanoyl-[acp] to produce a trans-delta2 decenoyl-[acp]. Trans-2-enoyl-[acp] is reduced by a NADH driven enoyl-[acp] reductase resulting in a 2,3,4-saturated fatty acyl-[acp]. This product then reacts with malonyl-[acp] through KASI and KASII resulting in a holo-acyl carrier protein and a 3- oxoacyl-[acp]. Trans-delta2 decenoyl-[acp] reacts with a 3-hydroxydecanoyl-[acp] dehydrase producing a cis-delta 3-decenoyl-ACP. This product then reacts with KASI to produce a 3-oxo-cis-delta5-dodecenoyl-[acp], which in turn is reduced by a NADPH driven 3-oxoacyl-[acp] resulting in a 3R-hydroxy cis delta5-dodecenoyl-acp. This product is dehydrated by a (3R)-hydroxymyristoyl-[acp] dehydratase resulting in a trans-delta 3- cis-delta 5-dodecenoyl-[acp] which in turn is reduced by a NADH driven enoyl-[acp] reductase resulting in a cis-delta5-dodecenoyl-acp which becomes a metabolite of fatty acid metabolism